One subsystem of AGORA2 Lactobacillus crispatus CTV 05, a genome-scale metabolic model of Lactobacillus crispatus CTV 05, version 2.01: 4 reactions and 9 genes.
Reactions are grouped by the subsystem they have in other AGORA2 strains.

- Adenine + 5-Phospho-alpha-D-ribose 1-diphosphate -> AMP + Diphosphate in the cytoplasm. Adenine Phosphoribosyltransferase (EC 2.4.2.7, 2.4.2.8), encoded by WP_005722137.1 or LBKG_RS08060. Rhea 16612; KEGG R00190; MetaNetX MNXR95482.
- Guanine + 5-Phospho-alpha-D-ribose 1-diphosphate -> GMP + Diphosphate in the cytoplasm. Guanine Phosphoribosyltransferase (EC 2.4.2.22, 2.4.2.7, 2.4.2.8), encoded by LBKG_RS05755 or LBKG_RS00435. Rhea 25427; KEGG R01229; MetaNetX MNXR100409.
- Hypoxanthine + 5-Phospho-alpha-D-ribose 1-diphosphate -> IMP + Diphosphate in the cytoplasm. Hypoxanthine Phosphoribosyltransferase (Hypoxanthine) (EC 2.4.2.8), encoded by LBKG_RS05755 or LBKG_RS00435. Rhea 17976; KEGG R01132; MetaNetX MNXR100752.
- 5-Phospho-alpha-D-ribose 1-diphosphate + uracil -> Diphosphate + UMP in the cytoplasm. uracil phosphoribosyltransferase (EC 2.4.2.9), encoded by (upp [WP_005718766.1] or E6A57_RS03685 [WP_005718717.1] or LBKG_RS04960 or LBKG_RS08615 or LBKG_RS11095) and (LBKG_RS11095 or LBKG_RS08615). KEGG R00966; MetaNetX MNXR105142.

Subsystem: Nucleotide salvage pathway